# Selenocompound metabolism - Klebsiella pneumoniae subsp. pneumoniae NTUH-K2044 (serotype K1)
KEGG pathway kpu00450
Organism: Klebsiella pneumoniae subsp. pneumoniae NTUH-K2044 (serotype K1) (Prokaryotes > Bacteria > Enterobacteria > Klebsiella)
The steps and any description are KEGG's general ones. This genome's genes are matched to them by orthology.
Class: Metabolism > Metabolism of other amino acids

## Reactions
  L-Selenocysteine => L-Alanine + Hydrogen selenide. L-Selenocysteine + Reduced acceptor <=> Hydrogen selenide + L-Alanine + Acceptor (R03599, EC 4.4.1.16). Catalysed by cysteine desulfurase / selenocysteine lyase: sufS (KP1_3233).
  Hydrogen selenide => Selenophosphoric acid. ATP + Hydrogen selenide + H2O <=> AMP + Selenophosphoric acid + Orthophosphate (R03595, EC 2.7.9.3). Catalysed by selenide, water dikinase: selD (KP1_2233).
  L-Seryl-tRNA(Sec) + Selenophosphoric acid => L-Selenocysteinyl-tRNA(Sec). L-Seryl-tRNA(Sec) + Selenophosphoric acid <=> L-Selenocysteinyl-tRNA(Sec) + Orthophosphate (R08219, EC 2.9.1.1). Catalysed by L-seryl-tRNA(Ser) seleniumtransferase: KP1_0515, selA (KP1_5287).
  Selenate => Adenylyl selenate. ATP + Selenate <=> Diphosphate + Adenylyl selenate (R04929, EC 2.7.7.4). Catalysed by sulfate adenylyltransferase subunit 1: cysN (KP1_4383); sulfate adenylyltransferase subunit 2: cysD (KP1_4384).
  Se-Methyl-L-selenocysteine => Methaneselenol. Se-Methyl-L-selenocysteine + H2O <=> Pyruvate + Ammonia + Methaneselenol (R09366, EC 4.4.1.1). Catalysed by cystathionine gamma-lyase: metB (KP1_4685).
  L-Selenocysteine => L-Selenocystathionine. O-Phosphorylhomoserine + L-Selenocysteine <=> L-Selenocystathionine + Orthophosphate (R04944, EC 2.5.1.48). Catalysed by cystathionine gamma-synthase: metB (KP1_0095).
  L-Selenocystathionine => Selenohomocysteine. L-Selenocystathionine + H2O <=> Selenohomocysteine + Ammonia + Pyruvate (R04941, EC 4.4.1.13). Catalysed by cysteine-S-conjugate beta-lyase: metC (KP1_4707); cysteine-S-conjugate beta-lyase: malY (KP1_2519).
  Selenohomocysteine => L-Selenomethionine. Selenohomocysteine + 5-Methyltetrahydropteroyltri-L-glutamate <=> L-Selenomethionine + Tetrahydropteroyltri-L-glutamate (R09365, EC 2.1.1.13, 2.1.1.14). Catalysed by 5-methyltetrahydrofolate--homocysteine methyltransferase: metH (KP1_0257); 5-methyltetrahydropteroyltriglutamate--homocysteine methyltransferase: metE (KP1_0187), KP1_3251.
  L-Selenomethionine => Methaneselenol. L-Selenomethionine + H2O <=> Methaneselenol + Ammonia + 2-Oxobutanoate (R04770, EC 4.4.1.1). Catalysed by cystathionine gamma-lyase: metB.
  L-Selenomethionine => Selenomethionyl-tRNA(Met). ATP + L-Selenomethionine + tRNA(Met) <=> AMP + Diphosphate + Selenomethionyl-tRNA(Met) (R04773, EC 6.1.1.10). Catalysed by methionyl-tRNA synthetase: metG (KP1_3783).
  L-Selenocysteine => L-Selenocystathionine. O-Succinyl-L-homoserine + L-Selenocysteine <=> L-Selenocystathionine + Succinate (R04946, EC 2.5.1.48). Catalysed by cystathionine gamma-synthase: metB.
  Selenate => Selenite. Selenite + H2O + Ferricytochrome c <=> Selenate + Ferrocytochrome c (R07229, EC 1.97.1.9). Catalysed by Tat-targeted selenate reductase subunit YnfE: ynfE (KP1_2603).
  Selenite => Hydrogen selenide. Hydrogen selenide + 3 NADP+ + 3 H2O <=> Selenite + 3 NADPH + 5 H+ (R03596, EC 1.8.1.9). Catalysed by thioredoxin reductase (NADPH): trxB (KP1_1889).
  Methylselenic acid => Methaneselenol. 2 NADPH + 2 H+ + Methylselenic acid <=> 2 NADP+ + 2 H2O + Methaneselenol (R09372, EC 1.8.1.9). Catalysed by thioredoxin reductase (NADPH): trxB.
